AGORA 1.03 Porphyromonas endodontalis ATCC 35406: genome-scale metabolic model of Porphyromonas endodontalis ATCC 35406
AGORA reconstructs the metabolism of human gut microbes semi-automatically (Magnusdottir et al. 2017, PMID 27893703).

The model has 975 reactions, 903 metabolites and 462 genes. Metabolites by compartment: cytosol 795, extracellular space 108.

Subsystems (reactions, genes):
- Exchange/demand reaction: 116, 98
- Transport, extracellular: 112, 19
- Fatty acid synthesis: 103, 7
- Glycerophospholipid metabolism: 90, 10
- Nucleotide interconversion: 67, 25
- Vitamin B12 metabolism: 30, 29
- Folate metabolism: 30, 23
- Lipopolysaccharide biosynthesis: 30, 7
- NAD metabolism: 22, 20
- Glycolysis/gluconeogenesis: 19, 18
- Peptide metabolism: 18, 3
- Cell wall biosynthesis: 17, 13
- Biotin metabolism: 14, 9
- Pyrimidine synthesis: 14, 14
- Terpenoid backbone biosynthesis: 14, 9
- Arginine and proline metabolism: 13, 7
- Vitamin B2 metabolism: 13, 13
- Glycine, serine, alanine, and threonine metabolism: 13, 14
- Citric acid cycle: 13, 15
- Valine, leucine, and isoleucine metabolism: 12, 6
- Butanoate metabolism: 11, 8
- Purine synthesis: 11, 9
- Pentose phosphate pathway: 11, 10
- CoA synthesis: 10, 9
- Vitamin B6 metabolism: 10, 9
- Phenylalanine metabolism: 10, 9
- Pyrimidine catabolism: 10, 8
- Purine catabolism: 9, 7
- Methionine and cysteine metabolism: 9, 5
- Propanoate metabolism: 8, 8
- Aminosugar metabolism: 8, 7
- Thiamine metabolism: 8, 5
- Pyruvate metabolism: 7, 7
- Fructose and mannose metabolism: 7, 7
- Glutamate metabolism: 7, 6
- Lysine metabolism: 6, 4
- Ubiquinone and other terpenoid-quinone biosynthesis: 6, 1
- Pentose and glucuronate interconversions: 5, 5
- Alanine and aspartate metabolism: 5, 4
- Reactions with no subsystem: 5, 10
- Cholesterol metabolism: 4, 3
- Histidine metabolism: 4, 4
- Fatty acid oxidation: 3, 3
- Glutathione metabolism: 3, 4
- Galactose metabolism: 3, 2
- Others: 3, 3
- Urea cycle: 3, 1
- Nucleotide salvage pathway: 3, 2
- Ascorbate and aldarate metabolism: 2, 2
- Aminobenzoate degradation: 2, 2
- beta-Alanine metabolism: 2, 2
- Tryptophan metabolism: 2, 1
- Heme synthesis: 2, 2
- Nucleotide sugar metabolism: 2, 2
- Glyoxylate and dicarboxylate metabolism: 2, 1
- Miscellaneous: 2, 0
- ROS detoxification: 2, 3
- Sulfur metabolism: 2, 2
- tRNA Charging: 1, 1
- Tetrahydrobiopterin metabolism: 1, 1
- Oxidative phosphorylation: 1, 0
- Selenoamino acid metabolism: 1, 1
- Plant polysaccharide degradation: 1, 1
- Tyrosine metabolism: 1, 1

Biomass reaction biomass326: 0.0030965 10-Formyltetrahydrofolate + 0.0030965 2-Demethylmenaquinone 8 + 0.0030965 5-Methyltetrahydrofolate + 0.0030965 acyl carrier protein + 0.025011 Peptidoglycan polymer (n subunits) + 0.0030965 Adenosylcobalamin + 0.42793 L-alanine + 0.0030965 S-Adenosyl-L-methionine + 0.2467 L-argininium(1+) + 0.20083 L-asparagine + 0.20083 L-aspartate(1-) + 40.1102 ATP + 0.0030965 calcium(2+) + 0.0030965 Chloride + 0.010648 cardiolipin (tetraoctadecanoyl, n-C18:0) + 0.010648 cardiolipin (14-methyl-hexadecanoyl, anteiso-C17) + 0.010648 cardiolipin (15-methyl-hexadecanoyl, iso-C17) + 0.0030965 Coenzyme A + 0.0030965 Co2+ + 0.025011 core oligosaccharide lipid A + 0.084104 CTP + 0.0030965 Cu2+ + 0.076146 L-cysteine + 0.016815 dATP + 0.015227 dCTP + 0.015227 dGTP + DNA replication + 0.016815 dTTP + 0.0030965 Flavin adenine dinucleotide oxidized + 0.0030965 Fe2+ + 0.0030965 Fe3+ + 0.21909 L-glutamine + 0.21909 L-glutamate(1-) + 0.50987 Glycine + 0.0030965 Reduced glutathione + 0.13541 GTP + 35.5403 Water + 0.079264 L-histidine + 0.2418 L-isoleucine + 0.0030965 potassium + 0.37539 L-leucine + 0.28544 L-lysinium(1+) + 0.1278 L-methionine + 0.0030965 magnesium + 0.0030965 Mn2+ + 0.0030965 Menaquinone 8 + 0.0030965 Nicotinamide adenine dinucleotide + 0.0030965 Nicotinamide adenine dinucleotide phosphate + 0.010648 phosphatidylethanolamine (dioctadecanoyl, n-C18:0) + 0.010648 Phosphatidylethanolamine (14-methyl-hexadecanoyl, anteiso-C17) + 0.010648 Phosphatidylethanolamine (15-methyl-hexadecanoyl, iso-C17) + 0.010648 Phosphatidylglycerol (dioctadecanoyl, n-C18:0) + 0.010648 Phosphatidylglycerol (14-methyl-hexadecanoyl, anteiso-C17) + 0.010648 Phosphatidylglycerol (15-methyl-hexadecanoyl, iso-C17) + 0.15452 L-phenylalanine + 0.0030965 Protoheme + 0.18435 L-proline + Protein biosynthesis + 0.0030965 Putrescine + 0.0030965 Pyridoxal 5-phosphate + 0.0030965 Ubiquinone-8 + 0.0030965 Riboflavin + RNA transcription + 0.17946 L-serine + 0.0030965 Siroheme + 0.0030965 sulfate + 0.0030965 Spermidine + 0.0030965 5,6,7,8-Tetrahydrofolate + 0.0030965 Thiamine diphosphate + 0.21107 L-threonine + 0.047202 L-tryptophan + 0.12068 L-tyrosine + 0.025011 Undecaprenyl diphosphate + 0.090832 UTP + 0.35223 L-valine + 0.0030965 Zinc => 0.025011 Peptidoglycan polymer (n-1 subunits) + 40 ADP + 0.0030965 apoprotein + Produced biomass + 0.0030965 Cobinamide + 0.0030965 5,6-Dimethylbenzimidazole + 40 proton + 39.9969 hydrogenphosphate + 0.4846 Diphosphate